One subsystem of lane122s000533_bin.10.p (franciscozorrilla/soil_auxo), a genome-scale metabolic model of an organism or community that the file does not name: 7 reactions and 3 genes.
The model file names no subsystems; reactions are grouped by the subsystem or pathway that their identifiers have in BiGG, VMH, KEGG or MetaCyc, so a group may be only a fragment of its pathway.

- 2-Oxoglutarate + Coenzyme A + Nicotinamide adenine dinucleotide => CO2 + Nicotinamide adenine dinucleotide - reduced + Succinyl-CoA in the cytosol. 2-Oxogluterate dehydrogenase (EC 1.2.1.52, 1.2.4.2, 1.8.1.4, 2.3.1.61), encoded by NODE_1_length_1213536_cov_153_180221_659.
- Fumarate + H2O <=> L-Malate in the cytosol. Fumarase (EC 4.2.1.2), no gene assigned.
- L-Malate + Nicotinamide adenine dinucleotide <=> H+ + Nicotinamide adenine dinucleotide - reduced + Oxaloacetate in the cytosol. Malate dehydrogenase (EC 1.1.1.299, 1.1.1.37), encoded by NODE_3_length_481257_cov_229_487344_315.
- Acetyl-CoA + H2O + Oxaloacetate => Citrate + Coenzyme A + H+ in the cytosol. Citrate synthase (EC 2.3.3.1, 2.3.3.16, 2.3.3.3), no gene assigned.
- Citrate <=> Isocitrate in the cytosol. Aconitate hydratase (EC 4.2.1.3), no gene assigned.
- L-Malate + Ubiquinone-8 => Oxaloacetate + Ubiquinol-8 in the cytosol. Malate dehydrogenase (ubiquinone 8 as acceptor), encoded by NODE_2_length_928667_cov_181_761190_569.
- L-Malate + Menaquinone 8 => Menaquinol 8 + Oxaloacetate in the cytosol. Malate dehydrogenase (menaquinone 8 as acceptor), encoded by NODE_2_length_928667_cov_181_761190_569.

Subsystem: Citric Acid Cycle